Cardiolipin Biosynthesis CL(14:1(9Z)/16:0/16:0/22:1(11Z)) (PW010999)

Organism: Saccharomyces cerevisiae S288C
Source: YMDB

Reactions of these enzymes among the pathway's metabolites
1. PA(14:1(9Z)/16:0) + Hydrogen Ion + Cytidine triphosphate => Pyrophosphate + CDP-DG(14:1(9Z)/16:0); enzyme: Phosphatidate cytidylyltransferase (CDS1), Phosphatidate cytidylyltransferase, mitochondrial (TAM41)
2. CDP-DG(14:1(9Z)/16:0) + Glycerol 3-phosphate => PGP(14:1(9Z)/16:0) + Hydrogen Ion + Cytidine monophosphate; enzyme: CDP-diacylglycerol--glycerol-3-phosphate 3-phosphatidyltransferase (PGS1)
3. PGP(14:1(9Z)/16:0) + Water => Phosphate + PG(14:1(9Z)/16:0); enzyme: Phosphatidylglycerophosphatase GEP4, mitochondrial (GEP4)
4. PG(14:1(9Z)/16:0) + CDP-DG(16:0/16:0) => Cytidine monophosphate + Hydrogen Ion + CL(14:1(9Z)/16:0/16:0/22:1(11Z)); enzyme: Cardiolipin synthase (CRD1)
5. CL(14:1(9Z)/16:0/16:0/22:1(11Z)) => 1-MLCL(0:0/14:1(9Z)/16:0/16:0); enzyme: Cld1p (N1P9W4)
6. 2-MLCL(14:1(9Z)/16:0/16:0/0:0) => CL(14:1(9Z)/16:0/16:0/22:1(11Z)); enzyme: Taz1p (N1NWI7)

Proteins
Probable 1-acyl-sn-glycerol-3-phosphate acyltransferase (SLC1, YDL052C, P33333); Glycerol-3-phosphate O-acyltransferase 1 (GPT1, YBL011W, P32784); Glycerol-3-phosphate O-acyltransferase 2 (GPT2, YKR067W, P36148); Lysophospholipid acyltransferase (ALE1, YOR175C, Q08548); CDP-diacylglycerol--glycerol-3-phosphate 3-phosphatidyltransferase (PGS1, YCL004W, P25578); Phosphatidate cytidylyltransferase (CDS1, YBR029C, P38221); Cardiolipin synthase (CRD1, YDL142C, Q07560); Lipase 5 (TGL5, YOR081C, Q12043); Lipase 4 (TGL4, YKR089C, P36165); Phosphatidylglycerophosphatase GEP4, mitochondrial (GEP4, YHR100C, P38812); Taz1p (N1NWI7); Cld1p (N1P9W4); Mitochondrial distribution and morphology protein 35 (MDM35, YKL053C-A, O60200); Mitochondrial distribution and morphology protein 10 (MDM10, YAL010C, P18409); Maintenance of mitochondrial morphology protein 1 (MMM1, YLL006W, P41800); Mitochondrial distribution and morphology protein 34 (MDM34, YGL219C, P53083); Phosphatidate cytidylyltransferase, mitochondrial (TAM41, YGR046W, P53230); Protein UPS1, mitochondrial (UPS1, YLR193C, Q05776); Lysophosphatidic acid:oleoyl-CoA acyltransferase 1 (LOA1, YPR139C, Q06508); Mitochondrial distribution and morphology protein 12 (MDM12, YOL009C, Q92328)

Metabolites
Coenzyme A; Glycerol 3-phosphate; Pyrophosphate; LPA(16:0/0:0); Cytidine triphosphate; Palmityl-CoA; Dihydroxyacetone phosphate; Cytidine monophosphate; NADPH; NADP; hexadec-2-enoyl-CoA; palmitoyl-CoA; hydron; water; phosphate; PA(14:1(9Z)/16:0); PA(16:0/16:1(9Z)); CL(14:1(9Z)/16:0/16:0/22:1(11Z)); 1-MLCL(0:0/14:1(9Z)/16:0/16:0); 2-MLCL(14:1(9Z)/16:0/16:0/0:0); CDP-DG(14:1(9Z)/16:0); CDP-DG(16:0/16:0); PGP(14:1(9Z)/16:0); PG(14:1(9Z)/16:0); Glycerone phosphate